One subsystem of 1162717.3 (emmamglass/ProbioticsAndWomensHealth), a genome-scale metabolic model of Pseudostreptobacillus hongkongensis: 4 reactions and 10 genes.
The model file names no subsystems; reactions are grouped by the subsystem or pathway that their identifiers have in BiGG, VMH, KEGG or MetaCyc, so a group may be only a fragment of its pathway.
Gene identifiers with a prefix, such as msal:DSM43276_02439, appear to be sequence matches in KEGG and can belong to other species.

1. Hydrogen selenide:NADP+ oxidoreductase, EC 1.8.1.-, 1.8.1.9
   3 NADPH + 4 H+ + Selenite ⇌ 3 H2O + 3 NADP + Selenide  (cytosol)
   Genes: msal:DSM43276_02439 or bpb:bpr_I2491 or taci:TDSAC_0959

2. Selenide,Water Dikinase, EC 2.7.9.3
   H2O + ATP + Selenide ⇌ Selenophosphate + Phosphate + AMP + H+  (cytosol)
   Genes: bmed:GYM46_14115

3. methaneselenol:NADP+ oxidoreductase, EC 1.8.1.9
   Methylselenic acid + 2 NADPH + 3 H+ ⇌ Methaneselenol + 2 H2O + 2 NADP  (cytosol)
   Genes: msal:DSM43276_02439 or bpb:bpr_I2491 or taci:TDSAC_0959

4. ATP:selenate adenylyltransferase, EC 2.7.7.4
   Selenate + ATP ⇌ PPi + Adenylylselenate  (cytosol)
   Genes: nmv:NITMOv2_0338 or cad:Curi_c25190 or rpc:RPC_4017 or salk:FBQ74_11845 or htq:FRZ44_20080 or pmob:HG718_01310

Subsystem: Selenocompound metabolism